Reactions with no subsystem in Escherichia coli M605
Subsystem of AGORA2 Escherichia coli M605, a genome-scale metabolic model of Escherichia coli M605, version 2.01. It holds 39 reactions and 18 genes.

1. ATP synthase (four protons for one ATP), periplasmatic (ATPS4pp)
   ADP [cytosol] + 4 H+ [periplasm] + phosphate [cytosol] => ATP [cytosol] + H2O [cytosol] + 3 H+ [cytosol]

2. cytochrome oxidase bd (ubiquinol-8: 2 protons), periplasmatic (CYTBDpp)
   2 H+ [cytosol] + 0.5 O2 [cytosol] + Ubiquinol-8 [cytosol] => H2O [cytosol] + 2 H+ [periplasm] + Ubiquinone-8 [cytosol]

3. formate dehydrogenase (quinone-8: 2 protons), periplasmatic (FDH2pp)
   Formate [cytosol] + 3 H+ [cytosol] + Ubiquinone-8 [cytosol] => CO2 [cytosol] + 2 H+ [periplasm] + Ubiquinol-8 [cytosol]

4. FMNH2-dependent monooxygenase (FDMO), EC 1.14.14.5
   Reduced FMN + Isethionic acid + O2 => FMN + glycolaldehyde + H2O + H+ + Sulfite  (cytosol)
   Genes: WP_000055987.1 or ECIG_RS20230
   MetaNetX MNXR82815

5. FMNH2-dependent monooxygenase (methanesulfonate) (FDMO2), EC 1.14.14.34, 1.14.14.5, 1.14.14.
   Reduced FMN + methanesulfonate + O2 => formaldehyde + FMN + H2O + H+ + Sulfite  (cytosol)
   Genes: WP_000055987.1 or ECIG_RS20230
   MetaNetX MNXR82816

6. FMNH2-dependent monooxygenase (ethanesulfonate) (FDMO3)
   ethanesulfonate + Reduced FMN + O2 => Acetaldehyde + FMN + H2O + H+ + Sulfite  (cytosol)
   Genes: WP_000055987.1 or ECIG_RS20230
   MetaNetX MNXR82817

7. FMNH2-dependent monooxygenase (butanesulfonate) (FDMO4), EC 1.14.14.5
   butanesulfonate + Reduced FMN + O2 => Butanal + FMN + H2O + H+ + Sulfite  (cytosol)
   Genes: ECIG_RS20230 or WP_000055987.1
   MetaNetX MNXR82818

8. FMN-dependent monooxygenase (hexanesulfonate) (FDMO5)
   Reduced FMN + hexanesulfonate + O2 => FMN + H2O + H+ + hexanal + Sulfite  (cytosol)
   Genes: WP_000055987.1 or ECIG_RS20230
   MetaNetX MNXR94327

9. FMNH2-dependent monooxygenase (sulfoacetate) (FDMO6)
   Reduced FMN + O2 + sulfoacetate => FMN + glyoxylate + H2O + H+ + Sulfite  (cytosol)
   Genes: ECIG_RS20230 or WP_000055987.1
   MetaNetX MNXR82820

10. Fe2 NAD oxidoreductase (FE2DH)
   2 Fe2+ + H+ + NAD+ <=> 2 Fe3+ + NADH  (cytosol)
   Genes: ECIG_RS21015
   MetaNetX MNXR7459

11. bio1
   0.0030965 10-Formyltetrahydrofolate + 0.0030965 2-Demethylmenaquinone 8 + 0.0030965 5-Methyltetrahydrofolate + 0.0030965 acyl carrier protein + 0.025011 Peptidoglycan polymer (n subunits) + 0.0030965 Adenosylcobalamin + 0.42793 L-alanine + 0.0030965 S-Adenosyl-L-methionine + 0.2467 L-arginine + 0.20083 L-asparagine + 0.20083 L-aspartate + 40.1102 ATP + 0.0030965 calcium(2+) + 0.0030965 Chloride + 0.010648 cardiolipin (tetraoctadecanoyl, n-C18:0) + 0.010648 cardiolipin (14-methyl-hexadecanoyl, anteiso-C17) + 0.010648 cardiolipin (15-methyl-hexadecanoyl, iso-C17) + 0.0030965 CoA + 0.0030965 Co2+ + 0.025011 core oligosaccharide lipid A + 0.084104 CTP + 0.0030965 Cu2+ + 0.076147 L-cysteine + 0.015796 dATP + 0.016245 dCTP + 0.016245 dGTP + DNA replication + 0.02504 dTDP-L-rhamnose + 0.015796 dTTP + 0.0030965 FAD + 0.0030965 Fe2+ + 0.0030965 Fe3+ + 0.21909 L-glutamine + 0.21909 L-glutamate + 0.50987 Glycine + 0.0030965 Reduced glutathione + 0.13541 GTP + 35.5403 H2O + 0.079264 L-histidine + 0.2418 L-isoleucine + 0.0030965 potassium + 0.02504 KDO(2)-lipid IV(A) with laurate + 0.37539 L-leucine + 0.28544 L-lysine + 0.1278 L-methionine + 0.0030965 magnesium + 0.0030965 Mn2+ + 0.0030965 Menaquinone 8 + 0.0030965 NAD+ + 0.0030965 NADP+ + 0.010648 phosphatidylethanolamine (dioctadecanoyl, n-C18:0) + 0.010648 Phosphatidylethanolamine (14-methyl-hexadecanoyl, anteiso-C17) + 0.010648 Phosphatidylethanolamine (15-methyl-hexadecanoyl, iso-C17) + 0.010648 Phosphatidylglycerol (dioctadecanoyl, n-C18:0) + 0.010648 Phosphatidylglycerol (14-methyl-hexadecanoyl, anteiso-C17) + 0.010648 Phosphatidylglycerol (15-methyl-hexadecanoyl, iso-C17) + 0.15452 L-phenylalanine + 0.0030965 Protoheme + 0.18435 L-proline + Protein biosynthesis + 0.0030965 Putrescine + 0.0030965 Pyridoxal 5-phosphate + 0.0030965 Ubiquinone-8 + 0.0030965 Riboflavin + RNA transcription + 0.17946 L-serine + 0.0030965 Siroheme + 0.0030965 sulfate + 0.0030965 Spermidine + 0.0030965 5,6,7,8-Tetrahydrofolate + 0.0030965 Thiamine diphosphate + 0.21107 L-threonine + 0.047202 L-tryptophan + 0.12068 L-tyrosine + 0.025011 Undecaprenyl diphosphate + 0.090832 UTP + 0.35223 L-valine + 0.0030965 Zinc => 0.025011 Peptidoglycan polymer (n-1 subunits) + 40 ADP + 0.0030965 apoprotein + Produced biomass + 0.0030965 Cobinamide + 0.0030965 5,6-Dimethylbenzimidazole + 40 H+ + 39.9969 phosphate + 0.4846 Diphosphate  (cytosol)

12. flavin reductase (NAD) (FLVRx), EC 1.5.1.36, 1.5.1.41
   H+ + NADH + Riboflavin => NAD+ + Reduced riboflavin  (cytosol)
   Genes: ECIG_RS22475
   MetaNetX MNXR82867

13. frdo (FRDO), EC 1.18.1.2
   Reduced ferredoxin + NADP+ => Oxidized ferredoxin + H+ + NADPH  (cytosol)
   Genes: WP_000796339.1 or ECIG_RS04075

14. hydrogen:ferredoxin oxidoreductase (HYD4), EC 1.12.7.2
   Reduced ferredoxin => Oxidized ferredoxin + Hydrogen  (cytosol)

15. hydrogenase (ubiquinone-8: 2 protons), periplasmatic (HYD1pp)
   Hydrogen [cytosol] + 2 H+ [cytosol] + Ubiquinone-8 [cytosol] => 2 H+ [periplasm] + Ubiquinol-8 [cytosol]

16. Hydrogenase (menaquinone8: 2 protons), periplasmatic (HYD2pp)
   Hydrogen [cytosol] + 2 H+ [cytosol] + Menaquinone 8 [cytosol] => 2 H+ [periplasm] + Menaquinol 8 [cytosol]

17. Cytochrome oxidase, proton pump (Menaquinol), periplasmatic (CYOmqpp)
   4 H+ [cytosol] + Menaquinol 8 [cytosol] + 0.5 O2 [cytosol] => H2O [cytosol] + 4 H+ [periplasm] + Menaquinone 8 [cytosol]

18. NADH dehydrogenase (menaquinone-8 & 0 protons) (NADH10), EC 1.6.5.3
   H+ + Menaquinone 8 + NADH => Menaquinol 8 + NAD+  (cytosol)
   Genes: ECIG_RS19475 or WP_001385297.1
   MetaNetX MNXR83428

19. cytochrome oxidase bd (menaquinol-8: 2 protons), periplasmatic (CYTBD2pp)
   2 H+ [cytosol] + Menaquinol 8 [cytosol] + 0.5 O2 [cytosol] => H2O [cytosol] + 2 H+ [periplasm] + Menaquinone 8 [cytosol]

20. Dimethyl sulfoxide reductase (Menaquinol 8) (DMSOR1), EC 1.8.5.3
   Dimethyl sulfoxide + Menaquinol 8 => Dimethyl sulfide + H2O + Menaquinone 8  (cytosol)
   Genes: ECIG_RS20410 and ECIG_RS20405 and ECIG_RS20415
   MetaNetX MNXR26703

21. Dimethyl sulfoxide reductase (Menaquinol), periplasmatic (DMSORmqpp)
   Dimethyl sulfoxide [periplasm] + Menaquinol 8 [cytosol] => Dimethyl sulfide [periplasm] + H2O [periplasm] + Menaquinone 8 [cytosol]

22. Ammonia-forming cytochrome c nitrite reductase, periplasmic (Menaquinol), periplasmatic (NO2rPmqpp)
   2 H+ [periplasm] + 3 Menaquinol 8 [cytosol] + Nitrite [periplasm] => 2 H2O [periplasm] + 3 Menaquinone 8 [cytosol] + Ammonium [periplasm]

23. Nitrate reductase (Menaquinol-8), periplasmatic (NO3R2pp)
   2 H+ [cytosol] + Menaquinol 8 [cytosol] + Nitrate [cytosol] => H2O [cytosol] + 2 H+ [periplasm] + Menaquinone 8 [cytosol] + Nitrite [cytosol]

24. Cytochrome c nitrite reductase (NTRIR5), EC 1.7.2.2
   6 Ferricytochrome c + 2 H2O + Ammonium <=> 6 Ferrocytochrome C + 8 H+ + Nitrite  (cytosol)
   Genes: ECIG_RS02660 or ECIG_RS30365
   MetaNetX MNXR93873

25. Respiratory nitrate reductase, periplasmic (Menaquinol), periplasmatic (NO3rPmqpp)
   Menaquinol 8 [cytosol] + Nitrate [periplasm] => H2O [periplasm] + Menaquinone 8 [cytosol] + Nitrite [periplasm]

26. Ammonia-forming cytochrome c nitrite reductase, periplasmic (Ubiquinol), periplasmatic (NO2rPuqpp)
   2 H+ [periplasm] + Nitrite [periplasm] + 3 Ubiquinol-8 [cytosol] => 2 H2O [periplasm] + Ammonium [periplasm] + 3 Ubiquinone-8 [cytosol]

27. Trimethylamine N-oxide reductase (menaquinol 8) (TMAOR1), EC 1.6.6.9
   H+ + Menaquinol 8 + Trimethylamine N-oxide => H2O + Menaquinone 8 + trimethylamine  (cytosol)
   Genes: ECIG_RS20415 and ECIG_RS20410 and ECIG_RS20405
   MetaNetX MNXR26708

28. Trimethylamine N-oxide reductase menaquinol 8 (extracellular) irreversible, periplasmatic (TMAOR1epp)
   H+ [periplasm] + Menaquinol 8 [cytosol] + Trimethylamine N-oxide [periplasm] => H2O [periplasm] + Menaquinone 8 [cytosol] + trimethylamine [periplasm]

29. Trimethylamine N-oxide reductase demethylmenaquinol 8 (extracellular), periplasmatic (TMAOR2epp)
   2-Demethylmenaquinol 8 [cytosol] + H+ [periplasm] + Trimethylamine N-oxide [periplasm] <=> 2-Demethylmenaquinone 8 [cytosol] + H2O [periplasm] + trimethylamine [periplasm]

30. Hydrogenase (Demethylmenaquinone-8: 2 protons) (HYD3), EC 1.12.99.6
   2-Demethylmenaquinone 8 + Hydrogen => 2-Demethylmenaquinol 8  (cytosol)
   Genes: (ECIG_RS08745 or ECIG_RS20080) and (ECIG_RS08760 or ECIG_RS20075)
   MetaNetX MNXR69268

31. Dimethyl sulfoxide reductase (Demethylmenaquinol 8) (DMSOR2), EC 1.8.5.3
   2-Demethylmenaquinol 8 + Dimethyl sulfoxide => 2-Demethylmenaquinone 8 + Dimethyl sulfide + H2O  (cytosol)
   Genes: ECIG_RS20415 and ECIG_RS20410 and ECIG_RS20405
   MetaNetX MNXR26772

32. NADH dehydrogenase (demethylmenaquinone-8 & 0 protons) (NADH9), EC 1.6.5.3
   2-Demethylmenaquinone 8 + H+ + NADH => 2-Demethylmenaquinol 8 + NAD+  (cytosol)
   Genes: WP_001385297.1 or ECIG_RS19475
   MetaNetX MNXR26765

33. Dimethyl sulfoxide reductase (2-demethylmenaquinone), periplasmatic (DMSORdmqpp)
   2-Demethylmenaquinol 8 [cytosol] + Dimethyl sulfoxide [periplasm] => 2-Demethylmenaquinone 8 [cytosol] + Dimethyl sulfide [periplasm] + H2O [periplasm]

34. Trimethylamine N-oxide reductase (demethylmenaquinol 8) (TMAOR2), EC 1.6.6.9
   2-Demethylmenaquinol 8 + H+ + Trimethylamine N-oxide => 2-Demethylmenaquinone 8 + H2O + trimethylamine  (cytosol)
   Genes: ECIG_RS20415 and ECIG_RS20405 and ECIG_RS20410
   MetaNetX MNXR26771

35. NADH dehydrogenase (ubiquinone-8 ) (NADH5), EC 1.6.5.3
   H+ + NADH + Ubiquinone-8 => NAD+ + Ubiquinol-8  (cytosol)
   Genes: ECIG_RS19475 or WP_001385297.1
   MetaNetX MNXR83430

36. NADH dehydrogenase (ubiquinone-8 & 3.5 protons), periplasmatic (NADH6pp)
   4.5 H+ [cytosol] + NADH [cytosol] + Ubiquinone-8 [cytosol] => 3.5 H+ [periplasm] + NAD+ [cytosol] + Ubiquinol-8 [cytosol]

37. Nitrate reductase (Ubiquinol-8), periplasmatic (NO3R1pp)
   2 H+ [cytosol] + Nitrate [cytosol] + Ubiquinol-8 [cytosol] => H2O [cytosol] + 2 H+ [periplasm] + Nitrite [cytosol] + Ubiquinone-8 [cytosol]

38. Respiratory nitrate reductase, periplasmic (Ubiquinol), periplasmatic (NO3rPuqpp)
   Nitrate [periplasm] + Ubiquinol-8 [cytosol] => H2O [periplasm] + Nitrite [periplasm] + Ubiquinone-8 [cytosol]

39. sn-glycerol 3-phosphate:quinone oxidoreductase (SNG3PQOR)
   Glycerol 3-phosphate + Chinone <=> Dihydroxyacetone phosphate + Hydroquinone  (cytosol)
   Genes: WP_000448164.1

Genes: ECIG_RS20410, ECIG_RS20405, ECIG_RS20415, WP_000055987.1, ECIG_RS20230, ECIG_RS21015, ECIG_RS22475, WP_000796339.1, ECIG_RS04075, ECIG_RS08745, ECIG_RS20080, ECIG_RS08760, ECIG_RS20075, ECIG_RS19475, WP_001385297.1, ECIG_RS02660, ECIG_RS30365, WP_000448164.1